Published model iAF692: Coenzyme M Biosynthesis
Organism: an organism that the file does not name
6 reactions and 2 genes.
The model file names no subsystems; reactions are grouped by the subsystem or pathway that their identifiers have in BiGG, VMH, KEGG or MetaCyc, so a group may be only a fragment of its pathway.

reaction | equation | compartment | EC | gene rule | PMID
PSLS: phosphosulfolactate synthase | H+ + Phosphoenolpyruvate + Sulfite => L-sulfolactyl phosphate | cytosol | - | - | -
PSLP: 2-phosphosulfolactate phosphatase | H2O + L-sulfolactyl phosphate => Phosphate + L-sulfolactate | cytosol | - | Mbar_A0511 | -
SPDC: sulfopyruvate decarboxylase | 3-Sulfopyruvate + H+ => 2-sulfoacetaldehyde + CO2 | cytosol | 4.1.1.79 | Mbar_A3542 | -
SMTZS: sulfomethyl thiazolidine synthase | 2-sulfoacetaldehyde + L-Cysteine => 2-(sulfomethyl)thiazolidine-4-carboxylic acid + H2O | cytosol | - | - | -
SECS: sulfoethylcysteine synthase | 2-(sulfomethyl)thiazolidine-4-carboxylic acid + H+ + NADH => NAD+ + sulfoethylcysteine | cytosol | - | - | -
COMS: coenzyme M synthase | H2O + sulfoethylcysteine => coenzyme m + Ammonium + Pyruvate | cytosol | - | - | -

Genes: Mbar_A0511, Mbar_A3542